Methionine Metabolism in an organism or community that the file does not name
Subsystem of GCF_964240785.1 (pascalaldo/bigg_models_data), a genome-scale metabolic model of an organism or community that the file does not name. It holds 20 reactions and 27 genes.
The model file names no subsystems; reactions are grouped by the subsystem or pathway that their identifiers have in BiGG, VMH, KEGG or MetaCyc, so a group may be only a fragment of its pathway.

- Acetyl-CoA + L-Homoserine => O Acetyl L homoserine + CoA in the cytosol. Homoserine O trans acetylase (EC 2.3.1.31), encoded by CLOINNGCF_964240785_14515 or CLOINNGCF_964240785_17865.
- O Acetyl L homoserine + Methanethiol => Acetate + H+ + L-Methionine in the cytosol. O acetylhomoserine  thiol  lyase (EC 2.5.1.49), encoded by CLOINNGCF_964240785_14325 and CLOINNGCF_964240785_17870.
- ATP + H2O + L-Methionine => S-Adenosyl-L-methionine + Phosphate + Diphosphate in the cytosol. Methionine adenosyltransferase (EC 2.5.1.6), encoded by CLOINNGCF_964240785_01815 or CLOINNGCF_964240785_15580 or CLOINNGCF_964240785_18720.
- S-Adenosyl-L-methionine + Cytosine <=> 5-Methylcytosine + S-Adenosyl-L-homocysteine + H+ in the cytosol. Cytosine 5 methyltransferase (EC 2.1.1.37), encoded by CLOINNGCF_964240785_15475 or CLOINNGCF_964240785_15590.
- S-Adenosyl-L-homocysteine + H2O => Adenine + S-Ribosyl-L-homocysteine in the cytosol. S-adenosylhomocysteine nucleosidase (EC 3.2.2.9), encoded by CLOINNGCF_964240785_04115 or CLOINNGCF_964240785_10925.
- S-Ribosyl-L-homocysteine => 4,5-dihydroxy-2,3-pentanedione + L-Homocysteine in the cytosol. S-ribosylhomocysteine cleavage enzyme (EC 4.4.1.21), encoded by CLOINNGCF_964240785_01135.
- 4,5-dihydroxy-2,3-pentanedione => (2R,4S)-2-methyl-2,4-dihydroxydihydrofuran-3-one in the cytosol. 4,5-dihydroxy-2,3-pentanedione cyclization (spontaneous), spontaneous (no gene).
- H2O + (2R,4S)-2-methyl-2,4-dihydroxydihydrofuran-3-one => (2R,4S)-2-methyl-2,3,3,4-tetrahydroxytetrahydrofuran in the cytosol. (2R,4S)-2-methyl-2,3,3,4-tetrahydroxytetrahydrofuran synthesis (spontaneous), spontaneous (no gene).
- S-Adenosyl-L-homocysteine + H2O <=> Adenosine + L-Homocysteine in the cytosol. Adenosylhomocysteinase (EC 3.3.1.1), encoded by CLOINNGCF_964240785_04115.
- S-Adenosyl-L-methionine + L-Homocysteine => S-Adenosyl-L-homocysteine + H+ + L-Methionine in the cytosol. Homocysteine S-methyltransferase (EC 2.1.1.10), encoded by CLOINNGCF_964240785_16055 or CLOINNGCF_964240785_18770.
- Hydrogen peroxide + L-Methionine => H2O + L-Methionine Sulfoxide in the cytosol. Methionine oxidation (spontaneous), spontaneous (no gene).
- L-Methionine Sulfoxide + Reduced thioredoxin => H2O + L-Methionine + Oxidized thioredoxin in the cytosol. L-methionine-S-oxide reductase (EC 1.8.4.13, 1.8.4.14), encoded by CLOINNGCF_964240785_01560 or CLOINNGCF_964240785_03645 or CLOINNGCF_964240785_05000 or CLOINNGCF_964240785_07465 or (CLOINNGCF_964240785_01560 and CLOINNGCF_964240785_03645) or (CLOINNGCF_964240785_03645 and CLOINNGCF_964240785_05000) or (CLOINNGCF_964240785_03645 and CLOINNGCF_964240785_05860) or (CLOINNGCF_964240785_03645 and CLOINNGCF_964240785_07880) or (CLOINNGCF_964240785_05860 and CLOINNGCF_964240785_07465) or (CLOINNGCF_964240785_07465 and CLOINNGCF_964240785_07880).
- Hydrogen peroxide + L-Methionine => H2O + L-methionine-R-sulfoxide in the cytosol. Methionine oxidation 2 (spontaneous), spontaneous (no gene).
- L-methionine-R-sulfoxide + Reduced thioredoxin => H2O + L-Methionine + Oxidized thioredoxin in the cytosol. L-methionine-R-sulfoxide reductase (EC 1.8.4.14), encoded by CLOINNGCF_964240785_01560 or CLOINNGCF_964240785_03645 or CLOINNGCF_964240785_05000 or CLOINNGCF_964240785_05860 or CLOINNGCF_964240785_07465 or (CLOINNGCF_964240785_01560 and CLOINNGCF_964240785_07465) or (CLOINNGCF_964240785_03645 and CLOINNGCF_964240785_05860) or (CLOINNGCF_964240785_03645 and CLOINNGCF_964240785_07880) or (CLOINNGCF_964240785_05000 and CLOINNGCF_964240785_07465) or (CLOINNGCF_964240785_05860 and CLOINNGCF_964240785_07465) or (CLOINNGCF_964240785_07465 and CLOINNGCF_964240785_07880).
- 5-Methyltetrahydrofolate + L-Homocysteine => H+ + L-Methionine + 5,6,7,8-Tetrahydrofolate in the cytosol. Methionine synthase (EC 2.1.1.13), encoded by CLOINNGCF_964240785_03890 or CLOINNGCF_964240785_16050 or CLOINNGCF_964240785_16055.
- Hydrogen sulfide + O-Succinyl-L-homoserine <=> H+ + L-Homocysteine + Succinate in the cytosol. O-succinylhomoserine lyase (H2S) (EC 2.5.1.-, 2.5.1.48), encoded by CLOINNGCF_964240785_14515.
- O Acetyl L homoserine + Hydrogen sulfide => Acetate + H+ + L-Homocysteine in the cytosol. O acetylhomoserine  thiol  lyase (EC 2.5.1.49), encoded by CLOINNGCF_964240785_14515 or CLOINNGCF_964240785_17870.
- L-Homoserine + Succinyl-CoA => CoA + O-Succinyl-L-homoserine in the cytosol. Homoserine O-succinyltransferase (EC 2.3.1.46), encoded by CLOINNGCF_964240785_17865.
- L-Cysteine + O-Succinyl-L-homoserine => L-Cystathionine + H+ + Succinate in the cytosol. O-succinylhomoserine lyase (L-cysteine) (EC 2.5.1.48), encoded by CLOINNGCF_964240785_14515 or CLOINNGCF_964240785_17870.
- L-Cystathionine + H2O => L-Homocysteine + Ammonium + Pyruvate in the cytosol. Cystathionine b-lyase (EC 4.4.1.8), encoded by CLOINNGCF_964240785_01770 or CLOINNGCF_964240785_03685 or CLOINNGCF_964240785_11395 or CLOINNGCF_964240785_15005 or CLOINNGCF_964240785_16930.